AGORA2 Lactobacillus brevis DSM 20054: Cell wall biosynthesis
Organism: Lactobacillus brevis DSM 20054
70 reactions and 40 genes.
Reactions are grouped by the subsystem they have in other AGORA2 strains.

reaction | equation | compartment | EC | gene rule | PMID
AGM3PA: N-Acetyl-D-glucosamine(anhydrous)N-Acetylmuramyl-tripeptide amidase | N-Acetyl-D-glucosamine(anhydrous)N-Acetylmuramyl-tripeptide + H2O -> L-alanine-D-glutamate-meso-2,6-diaminoheptanedioate + N-Acetyl-D-glucosamine(anhydrous)N-Acetylmuramic acid | cytoplasm | - | FC61_RS00425 or FC61_RS01590 | -
AGM4PA: N-Acetyl-D-glucosamine(anhydrous)N-Acetylmuramyl-tetrapeptide amidase | N-Acetyl-D-glucosamine(anhydrous)N-Acetylmuramyl-tetrapeptide + H2O -> L-alanine-D-glutamate-meso-2,6-diaminoheptanedioate-D-alanine + N-Acetyl-D-glucosamine(anhydrous)N-Acetylmuramic acid | cytoplasm | - | FC61_RS01590 or FC61_RS00425 | -
AM3PA: anhydrous-N-Acetylmuramyl-tripeptide amidase | 1,6-anhydrous-N-Acetylmuramyl-tripeptide + H2O -> L-alanine-D-glutamate-meso-2,6-diaminoheptanedioate + 1,6-anhydrous-N-Acetylmuramate | cytoplasm | - | FC61_RS00425 or FC61_RS01590 | -
AM4PA: anhydrous-N-Acetylmuramyl-tetrapeptide amidase | 1,6-anhydrous-N-Acetylmuramyl-tetrapeptide + H2O -> L-alanine-D-glutamate-meso-2,6-diaminoheptanedioate-D-alanine + 1,6-anhydrous-N-Acetylmuramate | cytoplasm | - | FC61_RS00425 or FC61_RS01590 | -
CDPGLYCGPT: CDP-glycerol polyglycerophosphate glycerophosphotransferase | N-Acetyl-beta-D-mannosaminyl-1,4-N-acetyl-D- glucosaminyldiphosphoundecaprenol + 45 CDPglycerol <-> 45 CMP + 45 H+ + Prenol-45n teichoic acid | cytoplasm | - | FC61_RS01620 and (FC61_RS01630 or FC61_RS09510) | -
ALAPGPL: D-alanine-polyphosphoribitol ligase | 45 D-alanine + 45 ATP + Prenol-45n teichoic acid -> 45 AMP + 45 H2O + 45 Diphosphate + Prenol-45n teichoic acid-alanine substituted | cytoplasm | - | FC61_RS01510 and FC61_RS01495 and FC61_RS01500 | -
TECAAE: Teichoic acid D-alanine substituted export | Peptidoglycan polymer (n-1 subunits) + Prenol-45n teichoic acid-alanine substituted <-> glycerol teichoic acid (n=45), linked, D-ala substituted + Undecaprenyl phosphate | cytoplasm | - | FC61_RS01625 and FC61_RS10585 | -
ACGAMT: UDP-N-acetylglucosamine:undecaprenylphosphate N-acetylglucosamine -1-phosphate transferase | UDP-N-acetyl-alpha-D-glucosamine(2-) + Undecaprenyl phosphate -> UMP + Undecaprenyl diphospho N-acetyl-glucosamine | cytoplasm | 2.7.8.33 | FC61_RS10230 | -
TECA4S: Minor teichoic acid synthesis (n=30) | H2O + 30 UDP-N-acetyl-D-galactosamine(2-) + 30 UDPglucose <-> minor teichoic acid (acetylgalactosamine glucose phosphate, n=30) + 30 UDP + 30 UMP | cytoplasm | - | - | -
PAPPT2: phospho-N-acetylmuramoyl-pentapeptide-transferase (gamma-glutamate) | UDP-N-acetylmuramoyl-L-alanyl-gamma-D-glutamyl-L-lysyl-D-alanyl-D-alanine + Undecaprenyl phosphate -> Undecaprenyl-diphospho-N-acetylmuramoyl-L-alanyl-gamma-D-glutamyl-L-lysyl-D-alanyl-D-alanine + UMP | cytoplasm | 2.7.8.13 | FC61_RS00860 | -
UAGPT2: UDP-N-acetylglucosamine-N-acetylmuramyl-(pentapeptide)pyrophosphoryl-undecaprenol N-acetylglucosamine transferase | Undecaprenyl-diphospho-N-acetylmuramoyl-L-alanyl-gamma-D-glutamyl-L-lysyl-D-alanyl-D-alanine + UDP-N-acetyl-alpha-D-glucosamine(2-) -> H+ + Undecaprenyl-diphospho-N-acetylmuramoyl-(N-acetylglucosamine)-L-alanyl-gamma-D-glutamyl-L-lysyl-D-alanyl-D-alanine + UDP | cytoplasm | 2.4.1.227 | FC61_RS00870 | -
GLNSP2: glutamine synthetase (uaaGgla) | ATP + Ammonium + Undecaprenyl-diphospho-N-acetylmuramoyl-(N-acetylglucosamine)-L-alanyl-gamma-D-glutamyl-L-lysyl-D-alanyl-D-alanine -> ADP + H+ + phosphate + Undecaprenyl-diphospho-N-acetylmuramoyl-(N-acetylglucosamine)-L-alanyl-D-isoglutaminyl-L-lysyl-D-alanyl-D-alanine | cytoplasm | 6.3.1.2 | FC61_RS03015 | -
PAPPT3: phospho-N-acetylmuramoyl-pentapeptide-transferase (meso-2,6-diaminopimelate) | Undecaprenyl phosphate + UDP-N-acetylmuramoyl-L-alanyl-D-glutamyl-meso-2,6-diaminopimeloyl-D-alanyl-D-alanine -> Undecaprenyl-diphospho-N-acetylmuramoyl-L-alanyl-D-glutamyl-meso-2,6-diaminopimeloyl-D-alanyl-D-alanine + UMP | cytoplasm | 2.7.8.13 | FC61_RS00860 | -
UAGPT3: UDP-N-acetylglucosamine-N-acetylmuramyl-(pentapeptide)pyrophosphoryl-undecaprenol N-acetylglucosamine transferase | UDP-N-acetyl-alpha-D-glucosamine(2-) + Undecaprenyl-diphospho-N-acetylmuramoyl-L-alanyl-D-glutamyl-meso-2,6-diaminopimeloyl-D-alanyl-D-alanine -> H+ + Undecaprenyl-diphospho-N-acetylmuramoyl-(N-acetylglucosamine)-L-ala-D-glu-meso-2,6-diaminopimeloyl-D-ala-D-ala + UDP | cytoplasm | 2.4.1.227 | FC61_RS00870 | -
GLNSP3: glutamine synthetase (uaagmda) | ATP + Ammonium + Undecaprenyl-diphospho-N-acetylmuramoyl-(N-acetylglucosamine)-L-ala-D-glu-meso-2,6-diaminopimeloyl-D-ala-D-ala -> ADP + H+ + phosphate + Undecaprenyl-diphospho-N-acetylmuramoyl-(N-acetylglucosamine)-L-alanyl-D-glutaminyl-meso-2,6-diaminopimeloyl-D-alanyl-D-alanine | cytoplasm | 6.3.1.2 | FC61_RS03015 | -
PEPGLY: Peptidoglycan subunit synthesis | Peptidoglycan polymer (n-1 subunits) + H+ + Undecaprenyl-diphospho-N-acetylmuramoyl-(N-acetylglucosamine)-L-ala-D-glu-meso-2,6-diaminopimeloyl-D-ala-D-ala -> Peptidoglycan polymer (n subunits) + CO2 + Undecaprenyl diphosphate | cytoplasm | - | FC61_RS12240 or FC61_RS02275 | -
UDCPDP: undecaprenyl-diphosphatase | H2O + Undecaprenyl diphosphate -> H+ + phosphate + Undecaprenyl phosphate | cytoplasm | 3.6.1.27 | - | -
TECAGE: Teichoic acid glucose substituted export | Peptidoglycan polymer (n-1 subunits) + Prenol-45n teichoic acid-glucose substituted <-> glycerol teichoic acid (n=45), linked, glucose substituted + Undecaprenyl phosphate | cytoplasm | - | FC61_RS01625 and FC61_RS10585 | -
TECAUE: Teichoic acid unsubstituted export | Peptidoglycan polymer (n-1 subunits) + Prenol-45n teichoic acid <-> glycerol teichoic acid (n=45), linked, unsubstituted + Undecaprenyl phosphate | cytoplasm | - | FC61_RS01625 and FC61_RS10585 | -
PGPGT: Polyglycerol-phosphate alpha-glucosyltransferase | Prenol-45n teichoic acid + 45 UDPglucose <-> 45 H+ + Prenol-45n teichoic acid-glucose substituted + 45 UDP | cytoplasm | - | FC61_RS00800 or FC61_RS00795 | -
ETHAAL: Ethanolamine ammonia-lyase | Ethanolamine -> Acetaldehyde + Ammonium | cytoplasm | 4.3.1.7 | FC61_RS05615 or FC61_RS05610 or FC61_RS05620 | -
G1PACT: glucosamine-1-phosphate N-acetyltransferase | Acetyl-CoA + D-Glucosamine 1-phosphate -> N-Acetyl-D-glucosamine 1-phosphate + CoA + H+ | cytoplasm | 2.3.1.157 | FC61_RS11705 and FC61_RS11705 | -
GLNSP1: glutamine synthetase (uaaAgld) | ATP + Ammonium + Undecaprenyl-diphospho-N-acetylmuramoyl-(N-acetylglucosamine)-L-alanyl-D-glutamyl-L-lysyl-D-alanyl-D-alanine -> ADP + H+ + phosphate + Undecaprenyl-diphospho-N-acetylmuramoyl-(N-acetylglucosamine)-L-alanyl-D-glutaminyl-L-lysyl-D-alanyl-D-alanine | cytoplasm | 6.3.1.2 | FC61_RS03015 | -
MDDCP1: murein D,D-carboxypeptidase (murein5px4p) (periplasm) | H2O + two disacharide linked murein units, pentapeptide crosslinked tetrapeptide (A2pm->D-ala) (middle of chain) <-> D-alanine + two disacharide linked murein units, tetrapeptide corsslinked tetrapeptide (A2pm->D-ala) (middle of chain) | cytoplasm | - | FC61_RS04750 or FC61_RS04745 or FC61_RS06045 or FC61_RS07810 or FC61_RS06235 or FC61_RS06450 or FC61_RS08965 or FC61_RS04515 or FC61_RS09005 | -
MDDCP4: murein D,D-carboxypeptidase (murein5p4p) (periplasm) | H2O + two linked disacharide pentapeptide and tetrapeptide murein units (uncrosslinked, middle of chain) <-> D-alanine + two linked disacharide tetrapeptide murein units (uncrosslinked, middle of chain) | cytoplasm | - | FC61_RS04750 or FC61_RS04745 or FC61_RS06045 or FC61_RS07810 or FC61_RS06235 or FC61_RS06450 or FC61_RS08965 or FC61_RS09005 or FC61_RS04515 | -
TECA3S140: Myristoyl-lipoteichoic acid synthesis n=24 unlinked D-alanine substituted | 24 D-alanine + 24 ATP + Myristoyllipoteichoic acid (n=24), linked, unsubstituted -> 24 AMP + 24 H2O + Myristoyllipoteichoic acid (n=24), linked, D-alanine substituted + 24 Diphosphate | cytoplasm | - | FC61_RS01510 | -
TECA3S160: Palmitoyl-lipoteichoic acid synthesis n=24 unlinked D-alanine substituted | 24 D-alanine + 24 ATP + Palmitoyllipoteichoic acid (n=24), linked, unsubstituted -> 24 AMP + 24 H2O + Palmitoyllipoteichoic acid (n=24), linked, D-alanine substituted + 24 Diphosphate | cytoplasm | - | FC61_RS01510 | -
TECA3S180: Stearoyl-lipoteichoic acid synthesis n=24 unlinked D-alanine substituted | 24 D-alanine + 24 ATP + Stearoyllipoteichoic acid (n=24), linked, unsubstituted -> 24 AMP + 24 H2O + 24 Diphosphate + Stearoyllipoteichoic acid (n=24), linked, D-alanine substituted | cytoplasm | - | FC61_RS01510 | -
TECA3SAI15: Anteisopentadecanoyl-lipoteichoic acid synthesis n=24 unlinked D-alanine substituted | Anteisopentadecanoyllipoteichoic acid (n=24), linked, unsubstituted + 24 D-alanine + 24 ATP -> Anteisopentadecanoyllipoteichoic acid (n=24), linked, D-alanine substituted + 24 AMP + 24 H2O + 24 Diphosphate | cytoplasm | - | FC61_RS01510 | -
TECA3SAI17: Anteisoheptadecanoyl-lipoteichoic acid synthesis n=24 unlinked D-alanine substituted | Anteisoheptadecanoyllipoteichoic acid (n=24), linked, unsubstituted + 24 D-alanine + 24 ATP -> Anteisoheptadecanoyllipoteichoic acid (n=24), linked, D-alanine substituted + 24 AMP + 24 H2O + 24 Diphosphate | cytoplasm | - | FC61_RS01510 | -
TECA3SI14: Isotetradecanoyl-lipoteichoic acid synthesis n=24 unlinked D-alanine substituted | 24 D-alanine + 24 ATP + Isotetradecanoyllipoteichoic acid (n=24), linked, unsubstituted -> 24 AMP + 24 H2O + Isotetradecanoyllipoteichoic acid (n=24), linked, D-alanine substituted + 24 Diphosphate | cytoplasm | - | FC61_RS01510 | -
TECA3SI15: Isopentadecanoyl-lipoteichoic acid synthesis n=24 unlinked D-alanine substituted | 24 D-alanine + 24 ATP + Isopentadecanoyllipoteichoic acid (n=24), linked, unsubstituted -> 24 AMP + 24 H2O + Isopentadecanoyllipoteichoic acid (n=24), linked, D-alanine substituted + 24 Diphosphate | cytoplasm | - | FC61_RS01510 | -
TECA3SI16: Isohexadecanoyl-lipoteichoic acid synthesis n=24 unlinked D-alanine substituted | 24 D-alanine + 24 ATP + Isohexadecanoyllipoteichoic acid (n=24), linked, unsubstituted -> 24 AMP + 24 H2O + Isohexadecanoyllipoteichoic acid (n=24), linked, D-alanine substituted + 24 Diphosphate | cytoplasm | - | FC61_RS01510 | -
TECA3SI17: Isoheptadecanoyl-lipoteichoic acid synthesis n=24 unlinked D-alanine substituted | 24 D-alanine + 24 ATP + Isoheptadecanoyllipoteichoic acid (n=24), linked, unsubstituted -> 24 AMP + 24 H2O + Isoheptadecanoyllipoteichoic acid (n=24), linked, D-alanine substituted + 24 Diphosphate | cytoplasm | - | FC61_RS01510 | -
MDDEP1: murein D,D-endopeptidase (murein4px4p) (periplasm) | H2O + two disacharide linked murein units, tetrapeptide corsslinked tetrapeptide (A2pm->D-ala) (middle of chain) <-> two linked disacharide tetrapeptide murein units (uncrosslinked, middle of chain) | cytoplasm | - | FC61_RS06235 or FC61_RS06450 or FC61_RS08965 or FC61_RS04515 or FC61_RS09005 or FC61_RS04750 or FC61_RS06045 or FC61_RS04745 or FC61_RS07810 | -
MDDEP4: murein D,D-endopeptidase (murein4px4px4p) (periplasm) | H2O + three disacharide linked murein units (tetrapeptide crosslinked tetrapeptide (A2pm->D-ala) & tetrapeptide corsslinked tetrapepti... <Preview truncated at 128 characters> <-> three disacharide linked murein units (tetrapeptide crosslinked tetrapeptide (A2pm->D-ala), one uncrosslinked tetrapaptide) (mid... <Preview truncated at 128 characters> | cytoplasm | - | FC61_RS06450 or FC61_RS06235 or FC61_RS09005 or FC61_RS04515 or FC61_RS08965 or FC61_RS04750 or FC61_RS07810 or FC61_RS04745 or FC61_RS06045 | -
PGAMT: phosphoglucosamine mutase | D-Glucosamine 1-phosphate <-> D-Glucosamine 6-phosphate | cytoplasm | 5.4.2.10 | FC61_RS10545 | -
SUDPMGT: Stearoyl-UDP-glucosyltransferase monoglucosyl | 1,2-Diacyl-sn-glycerol (dioctadecanoyl, n-C18:0) + UDPglucose -> H+ + Monoglucosyl-1,2 distearoylglycerol + UDP | cytoplasm | - | - | -
SUDPDGT: Stearoyl-UDP-glucosyltransferase diglucosyl | Monoglucosyl-1,2 distearoylglycerol + UDPglucose -> Diglucosyl-1,2 distearoylglycerol + H+ + UDP | cytoplasm | - | - | -
TECA1S180: stearoyl-lipoteichoic acid synthesis (n=24), linked, unsubstituted | 24 CDPglycerol + Diglucosyl-1,2 distearoylglycerol <-> 24 CMP + 24 H+ + Stearoyllipoteichoic acid (n=24), linked, unsubstituted | cytoplasm | 2.7.8.12 | FC61_RS01630 or FC61_RS09510 | -
TECA2S180: Stearoyl-lipoteichoic acsd synthesis n=24 linked glucose substituted | Stearoyllipoteichoic acid (n=24), linked, unsubstituted + 24 UDPglucose <-> 24 H+ + Stearoyllipoteichoic acid (n=24), linked, glucose substituted + 24 UDP | cytoplasm | - | FC61_RS00800 or FC61_RS00795 | -
TECA5S180: stearoyl-lipoteichoic acid synthesis (n=24), linked, N-acetylglucosamine substituted | Stearoyllipoteichoic acid (n=24), linked, unsubstituted + 24 UDP-N-acetyl-alpha-D-glucosamine(2-) <-> 24 H+ + Stearoyllipoteichoic acid (n=24), linked, N-acetyl-D-glucosamine + 24 UDP | cytoplasm | 2.7.8.- | FC61_RS10230 | -
TDPDRE: DTDP-4-Dehydrorhamnose 3, 5-Epimerase | dTDP-4-dehydro-6-deoxy-alpha-D-glucose(2-) -> dTDP-4-dehydro-6-deoxy-L-mannose(2-) | cytoplasm | 5.1.3.13 | FC61_RS03775 | -
TDPDRR2: dTDP-6-deoxy-L-mannose:NADP+ 4-oxidoreductase | GDP-L-rhamnose + NADP+ <-> GDP-4-oxo-L-rhamnose + H+ + NADPH | cytoplasm | - | FC61_RS03765 | -
TECA1S140: myristoyl-lipoteichoic acid synthesis (n=24), linked, unsubstituted | 24 CDPglycerol + Diglucosyl-1,2 dimyristoylglycerol <-> 24 CMP + 24 H+ + Myristoyllipoteichoic acid (n=24), linked, unsubstituted | cytoplasm | 2.7.8.12 | FC61_RS09510 or FC61_RS01630 | -
TECA2S140: Myristoyl-lipoteichoic acid synthesis n=24 linked glucose substituted | Myristoyllipoteichoic acid (n=24), linked, unsubstituted + 24 UDPglucose <-> 24 H+ + Myristoyllipoteichoic acid (n=24), linked, glucose substituted + 24 UDP | cytoplasm | - | FC61_RS00795 or FC61_RS00800 | -
TECA5S140: myristoyl-lipoteichoic acid synthesis (n=24), linked, N-acetylglucosamine substituted | Myristoyllipoteichoic acid (n=24), linked, unsubstituted + 24 UDP-N-acetyl-alpha-D-glucosamine(2-) <-> 24 H+ + Myristoyllipoteichoic acid (n=24), linked, N-acetyl-D-glucosamine + 24 UDP | cytoplasm | 2.7.8.- | FC61_RS10230 | -
TECA1S160: palmitoyl-lipoteichoic acid synthesis (n=24), linked, unsubstituted | 24 CDPglycerol + Diglucosyl-1,2 dipalmitoylglycerol <-> 24 CMP + 24 H+ + Palmitoyllipoteichoic acid (n=24), linked, unsubstituted | cytoplasm | 2.7.8.12 | FC61_RS09510 or FC61_RS01630 | -
TECA2S160: Palmitoyl-lipoteichoic acid synthesis n=24 linked glucose substituted | Palmitoyllipoteichoic acid (n=24), linked, unsubstituted + 24 UDPglucose <-> 24 H+ + Palmitoyllipoteichoic acid (n=24), linked, glucose substituted + 24 UDP | cytoplasm | - | FC61_RS00800 or FC61_RS00795 | -
TECA5S160: palmitoyl-lipoteichoic acid synthesis (n=24), linked, N-acetylglucosamine substituted | Palmitoyllipoteichoic acid (n=24), linked, unsubstituted + 24 UDP-N-acetyl-alpha-D-glucosamine(2-) <-> 24 H+ + Palmitoyllipoteichoic acid (n=24), linked, N-acetyl-D-glucosamine + 24 UDP | cytoplasm | 2.7.8.- | FC61_RS10230 | -
TECA1SAI15: anteisopentadecanoyl-lipoteichoic acid synthesis (n=24), linked, unsubstituted | 24 CDPglycerol + Diglucosyl-1,2 dianteisopentadecanoylglycerol <-> Anteisopentadecanoyllipoteichoic acid (n=24), linked, unsubstituted + 24 CMP + 24 H+ | cytoplasm | 2.7.8.12 | FC61_RS01630 or FC61_RS09510 | -
TECA5SAI15: anteisopentadecanoyl-lipoteichoic acid synthesis (n=24), linked, N-acetylglucosamine substituted | Anteisopentadecanoyllipoteichoic acid (n=24), linked, unsubstituted + 24 UDP-N-acetyl-alpha-D-glucosamine(2-) <-> Anteisopentadecanoyllipoteichoic acid (n=24), linked, N-acetyl-D-glucosamine + 24 H+ + 24 UDP | cytoplasm | 2.7.8.- | FC61_RS10230 | -
TECA1SAI17: anteisoheptadecanoyl-lipoteichoic acid synthesis (n=24), linked, unsubstituted | 24 CDPglycerol + Diglucosyl-1,2 dianteisoheptadecanoylglycerol <-> Anteisoheptadecanoyllipoteichoic acid (n=24), linked, unsubstituted + 24 CMP + 24 H+ | cytoplasm | 2.7.8.12 | FC61_RS09510 or FC61_RS01630 | -
TECA1SI14: isotetradecanoyl-lipoteichoic acid synthesis (n=24), linked, unsubstituted | 24 CDPglycerol + Diglucosyl-1,2 diisotetradecanoylglycerol <-> 24 CMP + 24 H+ + Isotetradecanoyllipoteichoic acid (n=24), linked, unsubstituted | cytoplasm | 2.7.8.12 | FC61_RS09510 or FC61_RS01630 | -
TECA2SI14: Isotetradecanoyl-lipoteichoic acid synthesis n=24 linked glucose substituted | Isotetradecanoyllipoteichoic acid (n=24), linked, unsubstituted + 24 UDPglucose <-> 24 H+ + Isotetradecanoyllipoteichoic acid (n=24), linked, glucose substituted + 24 UDP | cytoplasm | - | FC61_RS00800 or FC61_RS00795 | -
TECA5SI14: isotetradecanoyl-lipoteichoic acid synthesis (n=24), linked, N-acetylglucosamine substituted | Isotetradecanoyllipoteichoic acid (n=24), linked, unsubstituted + 24 UDP-N-acetyl-alpha-D-glucosamine(2-) <-> 24 H+ + Isotetradecanoyllipoteichoic acid (n=24), linked, N-acetyl-D-glucosamine + 24 UDP | cytoplasm | 2.7.8.- | FC61_RS10230 | -
TECA1SI15: isopentadecanoyl-lipoteichoic acid synthesis (n=24), linked, unsubstituted | 24 CDPglycerol + Diglucosyl-1,2 diisopentadecanoylglycerol <-> 24 CMP + 24 H+ + Isopentadecanoyllipoteichoic acid (n=24), linked, unsubstituted | cytoplasm | 2.7.8.12 | FC61_RS01630 or FC61_RS09510 | -
TECA5SI15: isopentadecanoyl-lipoteichoic acid synthesis (n=24), linked, N-acetylglucosamine substituted | Isopentadecanoyllipoteichoic acid (n=24), linked, unsubstituted + 24 UDP-N-acetyl-alpha-D-glucosamine(2-) <-> 24 H+ + Isopentadecanoyllipoteichoic acid (n=24), linked, N-acetyl-D-glucosamine + 24 UDP | cytoplasm | 2.7.8.- | FC61_RS10230 | -
TECA1SI16: isohexadecanoyl-lipoteichoic acid synthesis (n=24), linked, unsubstituted | 24 CDPglycerol + Diglucosyl-1,2 diisohexadecanoylglycerol <-> 24 CMP + 24 H+ + Isohexadecanoyllipoteichoic acid (n=24), linked, unsubstituted | cytoplasm | 2.7.8.12 | FC61_RS01630 or FC61_RS09510 | -
TECA2SI16: Isohexadecanoyl-lipoteichoic acid synthesis n=24 linked glucose substituted | Isohexadecanoyllipoteichoic acid (n=24), linked, unsubstituted + 24 UDPglucose <-> 24 H+ + Isohexadecanoyllipoteichoic acid (n=24), linked, glucose substituted + 24 UDP | cytoplasm | - | FC61_RS00795 or FC61_RS00800 | -
TECA5SI16: isohexadecanoyl-lipoteichoic acid synthesis (n=24), linked, N-acetylglucosamine substituted | Isohexadecanoyllipoteichoic acid (n=24), linked, unsubstituted + 24 UDP-N-acetyl-alpha-D-glucosamine(2-) <-> 24 H+ + Isohexadecanoyllipoteichoic acid (n=24), linked, N-acetyl-D-glucosamine + 24 UDP | cytoplasm | 2.7.8.- | FC61_RS10230 | -
TECA1SI17: isoheptadecanoyl-lipoteichoic acid synthesis (n=24), linked, unsubstituted | 24 CDPglycerol + Diglucosyl-1,2 diisoheptadecanoylglycerol <-> 24 CMP + 24 H+ + Isoheptadecanoyllipoteichoic acid (n=24), linked, unsubstituted | cytoplasm | 2.7.8.12 | FC61_RS09510 or FC61_RS01630 | -
UAAGLAA: UDP-N-acetylmuramoyl-L-alanyl-D-glutamyl-L-lysine:alanyl-D-alanine | D-Alanyl-D-alanine + ATP + UDP-N-acetylmuramoyl-L-alanyl-gamma-D-glutamyl-L-lysine <-> ADP + H+ + phosphate + UDP-N-acetylmuramoyl-L-alanyl-gamma-D-glutamyl-L-lysyl-D-alanyl-D-alanine | cytoplasm | - | FC61_RS11885 | -
UAPGR: UDP-N-acetylenolpyruvoylglucosamine reductase | H+ + NADPH + UDP-N-acetyl-3-O-(1-carboxyvinyl)-D-glucosamine -> NADP+ + UDP-N-acetylmuramate | cytoplasm | 1.1.1.158 | FC61_RS10520 | -
UAMAS: UDP-N-acetylmuramoyl-L-alanine synthetase | L-alanine + ATP + UDP-N-acetylmuramate -> ADP + H+ + phosphate + UDP-N-acetylmuramoyl-L-alanine | cytoplasm | 6.3.2.8 | FC61_RS03290 | -
UAMAGS: UDP-N-acetylmuramoyl-L-alanyl-D-glutamate synthetase | ATP + D-Glutamate + UDP-N-acetylmuramoyl-L-alanine -> ADP + H+ + phosphate + UDP-N-acetylmuramoyl-L-alanyl-D-glutamate | cytoplasm | 6.3.2.9 | FC61_RS00865 | -
AMAGLL: UDP-N-acetylmuramoyl-L-alanyl-D-glutamate:L-lysine ligase | ATP + L-lysine + UDP-N-acetylmuramoyl-L-alanyl-D-glutamate <-> ADP + H+ + phosphate + UDP-N-acetylmuramoyl-L-alanyl-alpha-D-glutamyl-L-lysine | cytoplasm | - | FC61_RS05880 | -
UAAGDS: UDP-N-acetylmuramoyl-L-alanyl-D-glutamyl-meso-2,6-diaminopimelate synthetase | meso-2,6-Diaminoheptanedioate + ATP + UDP-N-acetylmuramoyl-L-alanyl-D-glutamate -> ADP + H+ + phosphate + UDP-N-acetylmuramoyl-L-alanyl-D-gamma-glutamyl-meso-2,6-diaminopimelate | cytoplasm | 6.3.2.13 | - | -
UGMDDS: UDP-N-acetylmuramoyl-L-alanyl-D-glutamyl-meso-2,6-diaminopimeloyl-D-alanyl-D-alanine synthetase | D-Alanyl-D-alanine + ATP + UDP-N-acetylmuramoyl-L-alanyl-D-gamma-glutamyl-meso-2,6-diaminopimelate -> ADP + H+ + phosphate + UDP-N-acetylmuramoyl-L-alanyl-D-glutamyl-meso-2,6-diaminopimeloyl-D-alanyl-D-alanine | cytoplasm | 6.3.2.15 | FC61_RS11885 | -
URFGTT | 2-Octaprenyl-6-methoxy-1,4-benzoquinone + S-Adenosyl-L-methionine -> 2-Octaprenyl-3-methyl-6-methoxy-1,4-benzoquinone + S-Adenosyl-L-homocysteine + H+ | cytoplasm | 2.1.1.- | FC61_RS05200 | -

Genes: FC61_RS10230, FC61_RS00425, FC61_RS01590, FC61_RS01510, FC61_RS01495, FC61_RS01500, FC61_RS05880, FC61_RS01620, FC61_RS01630, FC61_RS09510, FC61_RS05615, FC61_RS05610, FC61_RS05620, FC61_RS11705, FC61_RS03015, FC61_RS04750, FC61_RS04745, FC61_RS06045, FC61_RS07810, FC61_RS06235, FC61_RS06450, FC61_RS08965, FC61_RS04515, FC61_RS09005, FC61_RS00860, FC61_RS12240, FC61_RS02275, FC61_RS10545, FC61_RS00800, FC61_RS00795, FC61_RS03775, FC61_RS03765, FC61_RS01625, FC61_RS10585, FC61_RS11885, FC61_RS00870, FC61_RS00865, FC61_RS03290, FC61_RS10520, FC61_RS05200